Sphingolipid metabolism in an organism or community that the file does not name
Subsystem of workspaceFinalTests12thSep (franciscozorrilla/Chalmers-iGEM2018), a genome-scale metabolic model of an organism or community that the file does not name. It holds 4 reactions.

1. D-Galactosyl-1,4-beta-D-glucosylceramide galactohydrolase (R03355), EC 3.2.1.23
   H2O + D-Galactosyl-1,4-beta-D-glucosylceramide => D-Galactose + Glucosylceramide  (system)

2. Digalactosylceramide galactohydrolase (R04019), EC 3.2.1.22
   H2O + Digalactosylceramide => D-Galactose + Galactosylceramide  (system)

3. Acylneuraminyl hydrolase (R04018), EC 3.2.1.18
   N-Acetylneuraminate + Galactosylceramide => H2O + GM4  (system)

4. Sulfatide sulfohydrolase; (R04856), EC 3.1.6.1, 3.1.6.8
   H2O + Sulfatide => Sulfate + Galactosylceramide  (system)